Microcystis_aeruginosa_SPC_777_net_KBase_model (jackmeersman/ComputationalBiologyResearch): Lipopolysaccharide biosynthesis
Organism: Microcystis aeruginosa
16 reactions and 9 genes.
The model file names no subsystems; reactions are grouped by the subsystem or pathway that their identifiers have in BiGG, VMH, KEGG or MetaCyc, so a group may be only a fragment of its pathway.

1. CTP:3-deoxy-D-manno-octulosonate cytidylyltransferase (rxn02405_c0), EC 2.7.7.38
   CTP + KDO => PPi + H+ + CMP-KDO  (cytosol_0)
   Genes: kb|g.32213.CDS.79

2. CMP 3 deoxy D manno oct 2 ulosonate lipid IVA 3 deoxy D manno oct 2 ulosonate transferase (rxn03182_c0), EC 2.4.99.12
   Lipid IV(A) + CMP-KDO => KDO-lipid IV(A) + CMP + H+  (cytosol_0)
   Genes: unknown gene

3. CMP 3 deoxy D manno oct 2 ulosonate KDO lipid IVA 3 deoxy D manno oct 2 ulosonate transferase (rxn03439_c0), EC 2.4.99.13
   CMP-KDO + KDO-lipid IV(A) => kdo2-lipid iva + CMP + H+  (cytosol_0)
   Genes: unknown gene

4. Endotoxin Synthesis (lauroyl transferase) (rxn06865_c0), EC 2.3.1.-, 2.3.1.241
   kdo2-lipid iva + Dodecanoyl-ACP => Lauroyl-KDO2-lipid IV(A) + ACP  (cytosol_0)
   Genes: unknown gene

5. Endotoxin Synthesis (myristoyl transferase) (rxn06848_c0), EC 2.3.1.-
   Myristoyl-ACP + Lauroyl-KDO2-lipid IV(A) => kdo2-lipid a + ACP  (cytosol_0)
   Genes: unknown gene

6. 3 Hydroxytetradecanoly acyl carrier protein UDP N acetyl glucosamine 3 O 3 hydroxytetradecanoyltransferase (rxn06729_c0), EC 2.3.1.129
   UDP-N-acetylglucosamine + H+ + HMA => UDP-3-O-(beta-hydroxymyristoyl)-N-acetylglucosamine + ACP  (cytosol_0)
   Genes: kb|g.32213.CDS.3254

7. UDP 3 O 3R 3 hydroxymyristoyl N acetylglucosamine amidohydrolase (rxn03146_c0), EC 3.5.1.108
   H2O + UDP-3-O-(beta-hydroxymyristoyl)-N-acetylglucosamine <=> Acetate + UDP-3-O-(beta-hydroxymyristoyl)-D-glucosamine  (cytosol_0)
   Genes: kb|g.32213.CDS.3954 or kb|g.32213.CDS.733

8. 3R 3 hydroxymyristoyl acyl carrier protein UDP 3 O 3R 3 hydroxymyristoyl alpha D glucosamine N acetyltransferase (rxn06723_c0), EC 2.3.1.191
   UDP-3-O-(beta-hydroxymyristoyl)-D-glucosamine + HMA => UDP-2,3-bis(3-hydroxytetradecanoyl)glucosamine + ACP  (cytosol_0)
   Genes: kb|g.32213.CDS.3874

9. UDP 2 3 bis3 hydroxytetradecanoylglucosamine 2 3 bis 3 hydroxytetradecanoyl alpha D glucosaminyl 1 phosphate 2 3 bis3 hydroxytetradecanoyl glucosaminyltransferase (rxn03159_c0), EC 2.4.1.182
   UDP-2,3-bis(3-hydroxytetradecanoyl)glucosamine + Lipid X <=> UDP + Lipid A disaccharide  (cytosol_0)
   Genes: kb|g.32213.CDS.3198 or kb|g.32213.CDS.761 or kb|g.32213.CDS.1518

10. ATP 2 3 2 3 tetrakis3 hydroxytetradecanoyl D glucosaminyl beta D 1 6 glucosaminyl alpha phosphate 4 O phosphotransferase (rxn03181_c0), EC 2.7.1.130
   Lipid A disaccharide + ATP => ADP + Lipid IV(A) + H+  (cytosol_0)
   Genes: unknown gene

11. UDP 2 3 bis3R 3 hydroxymyristoyl alpha D glucosamine 2 3 bis3R 3 hydroxymyristoyl beta D glucosaminyl 1 phosphate phosphohydrolase (rxn03130_c0), EC 3.6.1.54
   H2O + UDP-2,3-bis(3-hydroxytetradecanoyl)glucosamine => 2 H+ + UMP + Lipid X  (cytosol_0)
   Genes: unknown gene

12. D glycero beta D manno heptose 7 phosphate aldose ketose isomerase (rxn03917_c0), EC 5.3.1.28
   Sedoheptulose7-phosphate => D-Glycero-D-manno-heptose7-phosphate  (cytosol_0)
   Genes: unknown gene

13. ATP D glycero beta D manno heptose 7 phosphate 1 phosphotransferase (rxn03918_c0), EC 2.7.1.167
   ATP + D-Glycero-D-manno-heptose7-phosphate => ADP + H+ + D-Glycero-D-manno-heptose1-7-bisphosphate  (cytosol_0)
   Genes: unknown gene

14. D glycero beta D manno heptose 1 7 bisphosphate 7 phosphohydrolase (rxn03919_c0), EC 3.1.3.82
   H2O + D-Glycero-D-manno-heptose1-7-bisphosphate => Phosphate + D-Glycero-D-manno-heptose1-phosphate  (cytosol_0)
   Genes: kb|g.32213.CDS.4957

15. ATP D glycero beta D manno heptose 1 phosphate adenylyltransferase (rxn03916_c0), EC 2.7.7.70
   D-Glycero-D-manno-heptose1-phosphate + ATP => ADP-D-glycero-D-manno-heptose + PPi  (cytosol_0)
   Genes: unknown gene

16. ADP-D-glycero-D-manno-heptose 6-epimerase (rxn03511_c0), EC 5.1.3.20
   ADP-D-glycero-D-manno-heptose => ADP-L-glycero-D-manno-heptose  (cytosol_0)
   Genes: unknown gene